# Lysophosphatidylcholine acyltransferase (TAZ1, UniProt Q06510) (part 25 of 42)

Organism: Saccharomyces cerevisiae S288C

## Reactions catalysed
MLCL(0:0/14:1(11Z)/14:1(11Z)/30:0) + PC(14:1(11Z)/14:1(11Z)) => CL(14:1(11Z)/14:1(11Z)/14:1(11Z)/30:0) + LysoPC(14:1(11Z)/0:0)
MLCL(0:0/14:1(11Z)/14:1(9Z)/18:0) + PC(14:1(11Z)/14:1(11Z)) => CL(14:1(11Z)/14:1(11Z)/14:1(9Z)/18:0) + LysoPC(14:1(11Z)/0:0)
MLCL(0:0/14:1(11Z)/14:1(9Z)/18:1(11Z)) + PC(14:1(11Z)/14:1(11Z)) => CL(14:1(11Z)/14:1(11Z)/14:1(9Z)/18:1(11Z)) + LysoPC(14:1(11Z)/0:0)
MLCL(0:0/14:1(11Z)/14:1(9Z)/18:1(9Z)) + PC(14:1(11Z)/14:1(11Z)) => CL(14:1(11Z)/14:1(11Z)/14:1(9Z)/18:1(9Z)) + LysoPC(14:1(11Z)/0:0)
MLCL(0:0/14:1(11Z)/14:1(9Z)/20:0) + PC(14:1(11Z)/14:1(11Z)) => CL(14:1(11Z)/14:1(11Z)/14:1(9Z)/20:0) + LysoPC(14:1(11Z)/0:0)
MLCL(0:0/14:1(11Z)/14:1(9Z)/20:1(11Z)) + PC(14:1(11Z)/14:1(11Z)) => CL(14:1(11Z)/14:1(11Z)/14:1(9Z)/20:1(11Z)) + LysoPC(14:1(11Z)/0:0)
MLCL(0:0/14:1(11Z)/14:1(9Z)/20:1(13Z)) + PC(14:1(11Z)/14:1(11Z)) => CL(14:1(11Z)/14:1(11Z)/14:1(9Z)/20:1(13Z)) + LysoPC(14:1(11Z)/0:0)
MLCL(0:0/14:1(11Z)/14:1(9Z)/22:0) + PC(14:1(11Z)/14:1(11Z)) => CL(14:1(11Z)/14:1(11Z)/14:1(9Z)/22:0) + LysoPC(14:1(11Z)/0:0)
MLCL(0:0/14:1(11Z)/14:1(9Z)/22:1(11Z)) + PC(14:1(11Z)/14:1(11Z)) => CL(14:1(11Z)/14:1(11Z)/14:1(9Z)/22:1(11Z)) + LysoPC(14:1(11Z)/0:0)
MLCL(0:0/14:1(11Z)/14:1(9Z)/22:1(9Z)) + PC(14:1(11Z)/14:1(11Z)) => CL(14:1(11Z)/14:1(11Z)/14:1(9Z)/22:1(9Z)) + LysoPC(14:1(11Z)/0:0)
MLCL(0:0/14:1(11Z)/14:1(9Z)/24:0) + PC(14:1(11Z)/14:1(11Z)) => CL(14:1(11Z)/14:1(11Z)/14:1(9Z)/24:0) + LysoPC(14:1(11Z)/0:0)
MLCL(0:0/14:1(11Z)/14:1(9Z)/24:1(11Z)) + PC(14:1(11Z)/14:1(11Z)) => CL(14:1(11Z)/14:1(11Z)/14:1(9Z)/24:1(11Z)) + LysoPC(14:1(11Z)/0:0)
MLCL(0:0/14:1(11Z)/14:1(9Z)/24:1(9Z)) + PC(14:1(11Z)/14:1(11Z)) => CL(14:1(11Z)/14:1(11Z)/14:1(9Z)/24:1(9Z)) + LysoPC(14:1(11Z)/0:0)
MLCL(0:0/14:1(11Z)/14:1(9Z)/26:0) + PC(14:1(11Z)/14:1(11Z)) => CL(14:1(11Z)/14:1(11Z)/14:1(9Z)/26:0) + LysoPC(14:1(11Z)/0:0)
MLCL(0:0/14:1(11Z)/14:1(9Z)/26:1(11Z)) + PC(14:1(11Z)/14:1(11Z)) => CL(14:1(11Z)/14:1(11Z)/14:1(9Z)/26:1(11Z)) + LysoPC(14:1(11Z)/0:0)
MLCL(0:0/14:1(11Z)/14:1(9Z)/26:1(9Z)) + PC(14:1(11Z)/14:1(11Z)) => CL(14:1(11Z)/14:1(11Z)/14:1(9Z)/26:1(9Z)) + LysoPC(14:1(11Z)/0:0)
MLCL(0:0/14:1(11Z)/14:1(9Z)/28:0) + PC(14:1(11Z)/14:1(11Z)) => CL(14:1(11Z)/14:1(11Z)/14:1(9Z)/28:0) + LysoPC(14:1(11Z)/0:0)
MLCL(0:0/14:1(11Z)/14:1(9Z)/28:1(11Z)) + PC(14:1(11Z)/14:1(11Z)) => CL(14:1(11Z)/14:1(11Z)/14:1(9Z)/28:1(11Z)) + LysoPC(14:1(11Z)/0:0)
MLCL(0:0/14:1(11Z)/14:1(9Z)/28:1(9Z)) + PC(14:1(11Z)/14:1(11Z)) => CL(14:1(11Z)/14:1(11Z)/14:1(9Z)/28:1(9Z)) + LysoPC(14:1(11Z)/0:0)
MLCL(0:0/14:1(11Z)/14:1(9Z)/30:0) + PC(14:1(11Z)/14:1(11Z)) => CL(14:1(11Z)/14:1(11Z)/14:1(9Z)/30:0) + LysoPC(14:1(11Z)/0:0)
MLCL(0:0/14:1(11Z)/15:0/23:1(11Z)) + PC(14:1(11Z)/14:1(11Z)) => CL(14:1(11Z)/14:1(11Z)/15:0/23:1(11Z)) + LysoPC(14:1(11Z)/0:0)
MLCL(0:0/14:1(11Z)/15:0/23:1(9Z)) + PC(14:1(11Z)/14:1(11Z)) => CL(14:1(11Z)/14:1(11Z)/15:0/23:1(9Z)) + LysoPC(14:1(11Z)/0:0)
MLCL(0:0/14:1(11Z)/15:0/25:0) + PC(14:1(11Z)/14:1(11Z)) => CL(14:1(11Z)/14:1(11Z)/15:0/25:0) + LysoPC(14:1(11Z)/0:0)
MLCL(0:0/14:1(11Z)/15:0/25:1(11Z)) + PC(14:1(11Z)/14:1(11Z)) => CL(14:1(11Z)/14:1(11Z)/15:0/25:1(11Z)) + LysoPC(14:1(11Z)/0:0)
MLCL(0:0/14:1(11Z)/15:0/25:1(9Z)) + PC(14:1(11Z)/14:1(11Z)) => CL(14:1(11Z)/14:1(11Z)/15:0/25:1(9Z)) + LysoPC(14:1(11Z)/0:0)
MLCL(0:0/14:1(11Z)/15:0/27:0) + PC(14:1(11Z)/14:1(11Z)) => CL(14:1(11Z)/14:1(11Z)/15:0/27:0) + LysoPC(14:1(11Z)/0:0)
MLCL(0:0/14:1(11Z)/15:0/27:1(11Z)) + PC(14:1(11Z)/14:1(11Z)) => CL(14:1(11Z)/14:1(11Z)/15:0/27:1(11Z)) + LysoPC(14:1(11Z)/0:0)
MLCL(0:0/14:1(11Z)/15:0/27:1(9Z)) + PC(14:1(11Z)/14:1(11Z)) => CL(14:1(11Z)/14:1(11Z)/15:0/27:1(9Z)) + LysoPC(14:1(11Z)/0:0)
MLCL(0:0/14:1(11Z)/15:0/29:0) + PC(14:1(11Z)/14:1(11Z)) => CL(14:1(11Z)/14:1(11Z)/15:0/29:0) + LysoPC(14:1(11Z)/0:0)
MLCL(0:0/14:1(11Z)/15:1(11Z)/23:1(11Z)) + PC(14:1(11Z)/14:1(11Z)) => CL(14:1(11Z)/14:1(11Z)/15:1(11Z)/23:1(11Z)) + LysoPC(14:1(11Z)/0:0)
MLCL(0:0/14:1(11Z)/15:1(11Z)/23:1(9Z)) + PC(14:1(11Z)/14:1(11Z)) => CL(14:1(11Z)/14:1(11Z)/15:1(11Z)/23:1(9Z)) + LysoPC(14:1(11Z)/0:0)
MLCL(0:0/14:1(11Z)/15:1(11Z)/25:0) + PC(14:1(11Z)/14:1(11Z)) => CL(14:1(11Z)/14:1(11Z)/15:1(11Z)/25:0) + LysoPC(14:1(11Z)/0:0)
MLCL(0:0/14:1(11Z)/15:1(11Z)/25:1(11Z)) + PC(14:1(11Z)/14:1(11Z)) => CL(14:1(11Z)/14:1(11Z)/15:1(11Z)/25:1(11Z)) + LysoPC(14:1(11Z)/0:0)
MLCL(0:0/14:1(11Z)/15:1(11Z)/25:1(9Z)) + PC(14:1(11Z)/14:1(11Z)) => CL(14:1(11Z)/14:1(11Z)/15:1(11Z)/25:1(9Z)) + LysoPC(14:1(11Z)/0:0)
MLCL(0:0/14:1(11Z)/15:1(11Z)/27:0) + PC(14:1(11Z)/14:1(11Z)) => CL(14:1(11Z)/14:1(11Z)/15:1(11Z)/27:0) + LysoPC(14:1(11Z)/0:0)
MLCL(0:0/14:1(11Z)/15:1(11Z)/27:1(11Z)) + PC(14:1(11Z)/14:1(11Z)) => CL(14:1(11Z)/14:1(11Z)/15:1(11Z)/27:1(11Z)) + LysoPC(14:1(11Z)/0:0)
MLCL(0:0/14:1(11Z)/15:1(11Z)/27:1(9Z)) + PC(14:1(11Z)/14:1(11Z)) => CL(14:1(11Z)/14:1(11Z)/15:1(11Z)/27:1(9Z)) + LysoPC(14:1(11Z)/0:0)
MLCL(0:0/14:1(11Z)/15:1(11Z)/29:0) + PC(14:1(11Z)/14:1(11Z)) => CL(14:1(11Z)/14:1(11Z)/15:1(11Z)/29:0) + LysoPC(14:1(11Z)/0:0)
MLCL(0:0/14:1(11Z)/15:1(9Z)/23:1(11Z)) + PC(14:1(11Z)/14:1(11Z)) => CL(14:1(11Z)/14:1(11Z)/15:1(9Z)/23:1(11Z)) + LysoPC(14:1(11Z)/0:0)
MLCL(0:0/14:1(11Z)/15:1(9Z)/23:1(9Z)) + PC(14:1(11Z)/14:1(11Z)) => CL(14:1(11Z)/14:1(11Z)/15:1(9Z)/23:1(9Z)) + LysoPC(14:1(11Z)/0:0)
MLCL(0:0/14:1(11Z)/15:1(9Z)/25:0) + PC(14:1(11Z)/14:1(11Z)) => CL(14:1(11Z)/14:1(11Z)/15:1(9Z)/25:0) + LysoPC(14:1(11Z)/0:0)
MLCL(0:0/14:1(11Z)/15:1(9Z)/25:1(11Z)) + PC(14:1(11Z)/14:1(11Z)) => CL(14:1(11Z)/14:1(11Z)/15:1(9Z)/25:1(11Z)) + LysoPC(14:1(11Z)/0:0)
MLCL(0:0/14:1(11Z)/15:1(9Z)/25:1(9Z)) + PC(14:1(11Z)/14:1(11Z)) => CL(14:1(11Z)/14:1(11Z)/15:1(9Z)/25:1(9Z)) + LysoPC(14:1(11Z)/0:0)
MLCL(0:0/14:1(11Z)/15:1(9Z)/27:0) + PC(14:1(11Z)/14:1(11Z)) => CL(14:1(11Z)/14:1(11Z)/15:1(9Z)/27:0) + LysoPC(14:1(11Z)/0:0)
MLCL(0:0/14:1(11Z)/15:1(9Z)/27:1(11Z)) + PC(14:1(11Z)/14:1(11Z)) => CL(14:1(11Z)/14:1(11Z)/15:1(9Z)/27:1(11Z)) + LysoPC(14:1(11Z)/0:0)
MLCL(0:0/14:1(11Z)/15:1(9Z)/27:1(9Z)) + PC(14:1(11Z)/14:1(11Z)) => CL(14:1(11Z)/14:1(11Z)/15:1(9Z)/27:1(9Z)) + LysoPC(14:1(11Z)/0:0)
MLCL(0:0/14:1(11Z)/15:1(9Z)/29:0) + PC(14:1(11Z)/14:1(11Z)) => CL(14:1(11Z)/14:1(11Z)/15:1(9Z)/29:0) + LysoPC(14:1(11Z)/0:0)
MLCL(0:0/14:1(11Z)/16:0/16:1(11Z)) + PC(14:1(11Z)/14:1(11Z)) => CL(14:1(11Z)/14:1(11Z)/16:0/16:1(11Z)) + LysoPC(14:1(11Z)/0:0)
MLCL(0:0/14:1(11Z)/16:0/16:1(9Z)) + PC(14:1(11Z)/14:1(11Z)) => CL(14:1(11Z)/14:1(11Z)/16:0/16:1(9Z)) + LysoPC(14:1(11Z)/0:0)
MLCL(0:0/14:1(11Z)/16:0/18:0) + PC(14:1(11Z)/14:1(11Z)) => CL(14:1(11Z)/14:1(11Z)/16:0/18:0) + LysoPC(14:1(11Z)/0:0)
MLCL(0:0/14:1(11Z)/16:0/18:1(11Z)) + PC(14:1(11Z)/14:1(11Z)) => CL(14:1(11Z)/14:1(11Z)/16:0/18:1(11Z)) + LysoPC(14:1(11Z)/0:0)
MLCL(0:0/14:1(11Z)/16:0/18:1(9Z)) + PC(14:1(11Z)/14:1(11Z)) => CL(14:1(11Z)/14:1(11Z)/16:0/18:1(9Z)) + LysoPC(14:1(11Z)/0:0)
MLCL(0:0/14:1(11Z)/16:0/20:0) + PC(14:1(11Z)/14:1(11Z)) => CL(14:1(11Z)/14:1(11Z)/16:0/20:0) + LysoPC(14:1(11Z)/0:0)
MLCL(0:0/14:1(11Z)/16:0/20:1(11Z)) + PC(14:1(11Z)/14:1(11Z)) => CL(14:1(11Z)/14:1(11Z)/16:0/20:1(11Z)) + LysoPC(14:1(11Z)/0:0)
MLCL(0:0/14:1(11Z)/16:0/20:1(13Z)) + PC(14:1(11Z)/14:1(11Z)) => CL(14:1(11Z)/14:1(11Z)/16:0/20:1(13Z)) + LysoPC(14:1(11Z)/0:0)
MLCL(0:0/14:1(11Z)/16:0/22:0) + PC(14:1(11Z)/14:1(11Z)) => CL(14:1(11Z)/14:1(11Z)/16:0/22:0) + LysoPC(14:1(11Z)/0:0)
MLCL(0:0/14:1(11Z)/16:0/22:1(11Z)) + PC(14:1(11Z)/14:1(11Z)) => CL(14:1(11Z)/14:1(11Z)/16:0/22:1(11Z)) + LysoPC(14:1(11Z)/0:0)
MLCL(0:0/14:1(11Z)/16:0/22:1(9Z)) + PC(14:1(11Z)/14:1(11Z)) => CL(14:1(11Z)/14:1(11Z)/16:0/22:1(9Z)) + LysoPC(14:1(11Z)/0:0)
MLCL(0:0/14:1(11Z)/16:0/24:0) + PC(14:1(11Z)/14:1(11Z)) => CL(14:1(11Z)/14:1(11Z)/16:0/24:0) + LysoPC(14:1(11Z)/0:0)
MLCL(0:0/14:1(11Z)/16:0/24:1(11Z)) + PC(14:1(11Z)/14:1(11Z)) => CL(14:1(11Z)/14:1(11Z)/16:0/24:1(11Z)) + LysoPC(14:1(11Z)/0:0)
MLCL(0:0/14:1(11Z)/16:0/24:1(9Z)) + PC(14:1(11Z)/14:1(11Z)) => CL(14:1(11Z)/14:1(11Z)/16:0/24:1(9Z)) + LysoPC(14:1(11Z)/0:0)
MLCL(0:0/14:1(11Z)/16:0/26:0) + PC(14:1(11Z)/14:1(11Z)) => CL(14:1(11Z)/14:1(11Z)/16:0/26:0) + LysoPC(14:1(11Z)/0:0)
MLCL(0:0/14:1(11Z)/16:0/26:1(11Z)) + PC(14:1(11Z)/14:1(11Z)) => CL(14:1(11Z)/14:1(11Z)/16:0/26:1(11Z)) + LysoPC(14:1(11Z)/0:0)
MLCL(0:0/14:1(11Z)/16:0/26:1(9Z)) + PC(14:1(11Z)/14:1(11Z)) => CL(14:1(11Z)/14:1(11Z)/16:0/26:1(9Z)) + LysoPC(14:1(11Z)/0:0)
MLCL(0:0/14:1(11Z)/16:0/28:0) + PC(14:1(11Z)/14:1(11Z)) => CL(14:1(11Z)/14:1(11Z)/16:0/28:0) + LysoPC(14:1(11Z)/0:0)
MLCL(0:0/14:1(11Z)/16:0/28:1(11Z)) + PC(14:1(11Z)/14:1(11Z)) => CL(14:1(11Z)/14:1(11Z)/16:0/28:1(11Z)) + LysoPC(14:1(11Z)/0:0)
MLCL(0:0/14:1(11Z)/16:0/28:1(9Z)) + PC(14:1(11Z)/14:1(11Z)) => CL(14:1(11Z)/14:1(11Z)/16:0/28:1(9Z)) + LysoPC(14:1(11Z)/0:0)
MLCL(0:0/14:1(11Z)/16:1(11Z)/18:0) + PC(14:1(11Z)/14:1(11Z)) => CL(14:1(11Z)/14:1(11Z)/16:1(11Z)/18:0) + LysoPC(14:1(11Z)/0:0)
MLCL(0:0/14:1(11Z)/16:1(11Z)/18:1(11Z)) + PC(14:1(11Z)/14:1(11Z)) => CL(14:1(11Z)/14:1(11Z)/16:1(11Z)/18:1(11Z)) + LysoPC(14:1(11Z)/0:0)
MLCL(0:0/14:1(11Z)/16:1(11Z)/18:1(9Z)) + PC(14:1(11Z)/14:1(11Z)) => CL(14:1(11Z)/14:1(11Z)/16:1(11Z)/18:1(9Z)) + LysoPC(14:1(11Z)/0:0)
MLCL(0:0/14:1(11Z)/16:1(11Z)/20:0) + PC(14:1(11Z)/14:1(11Z)) => CL(14:1(11Z)/14:1(11Z)/16:1(11Z)/20:0) + LysoPC(14:1(11Z)/0:0)
MLCL(0:0/14:1(11Z)/16:1(11Z)/20:1(11Z)) + PC(14:1(11Z)/14:1(11Z)) => CL(14:1(11Z)/14:1(11Z)/16:1(11Z)/20:1(11Z)) + LysoPC(14:1(11Z)/0:0)
MLCL(0:0/14:1(11Z)/16:1(11Z)/20:1(13Z)) + PC(14:1(11Z)/14:1(11Z)) => CL(14:1(11Z)/14:1(11Z)/16:1(11Z)/20:1(13Z)) + LysoPC(14:1(11Z)/0:0)
MLCL(0:0/14:1(11Z)/16:1(11Z)/22:0) + PC(14:1(11Z)/14:1(11Z)) => CL(14:1(11Z)/14:1(11Z)/16:1(11Z)/22:0) + LysoPC(14:1(11Z)/0:0)
MLCL(0:0/14:1(11Z)/16:1(11Z)/22:1(11Z)) + PC(14:1(11Z)/14:1(11Z)) => CL(14:1(11Z)/14:1(11Z)/16:1(11Z)/22:1(11Z)) + LysoPC(14:1(11Z)/0:0)
MLCL(0:0/14:1(11Z)/16:1(11Z)/22:1(9Z)) + PC(14:1(11Z)/14:1(11Z)) => CL(14:1(11Z)/14:1(11Z)/16:1(11Z)/22:1(9Z)) + LysoPC(14:1(11Z)/0:0)
MLCL(0:0/14:1(11Z)/16:1(11Z)/24:0) + PC(14:1(11Z)/14:1(11Z)) => CL(14:1(11Z)/14:1(11Z)/16:1(11Z)/24:0) + LysoPC(14:1(11Z)/0:0)
MLCL(0:0/14:1(11Z)/16:1(11Z)/24:1(11Z)) + PC(14:1(11Z)/14:1(11Z)) => CL(14:1(11Z)/14:1(11Z)/16:1(11Z)/24:1(11Z)) + LysoPC(14:1(11Z)/0:0)
MLCL(0:0/14:1(11Z)/16:1(11Z)/24:1(9Z)) + PC(14:1(11Z)/14:1(11Z)) => CL(14:1(11Z)/14:1(11Z)/16:1(11Z)/24:1(9Z)) + LysoPC(14:1(11Z)/0:0)
MLCL(0:0/14:1(11Z)/16:1(11Z)/26:0) + PC(14:1(11Z)/14:1(11Z)) => CL(14:1(11Z)/14:1(11Z)/16:1(11Z)/26:0) + LysoPC(14:1(11Z)/0:0)
MLCL(0:0/14:1(11Z)/16:1(11Z)/26:1(11Z)) + PC(14:1(11Z)/14:1(11Z)) => CL(14:1(11Z)/14:1(11Z)/16:1(11Z)/26:1(11Z)) + LysoPC(14:1(11Z)/0:0)
MLCL(0:0/14:1(11Z)/16:1(11Z)/26:1(9Z)) + PC(14:1(11Z)/14:1(11Z)) => CL(14:1(11Z)/14:1(11Z)/16:1(11Z)/26:1(9Z)) + LysoPC(14:1(11Z)/0:0)
MLCL(0:0/14:1(11Z)/16:1(11Z)/28:0) + PC(14:1(11Z)/14:1(11Z)) => CL(14:1(11Z)/14:1(11Z)/16:1(11Z)/28:0) + LysoPC(14:1(11Z)/0:0)
MLCL(0:0/14:1(11Z)/16:1(11Z)/28:1(11Z)) + PC(14:1(11Z)/14:1(11Z)) => CL(14:1(11Z)/14:1(11Z)/16:1(11Z)/28:1(11Z)) + LysoPC(14:1(11Z)/0:0)
MLCL(0:0/14:1(11Z)/16:1(11Z)/28:1(9Z)) + PC(14:1(11Z)/14:1(11Z)) => CL(14:1(11Z)/14:1(11Z)/16:1(11Z)/28:1(9Z)) + LysoPC(14:1(11Z)/0:0)
MLCL(0:0/14:1(11Z)/16:1(9Z)/18:0) + PC(14:1(11Z)/14:1(11Z)) => CL(14:1(11Z)/14:1(11Z)/16:1(9Z)/18:0) + LysoPC(14:1(11Z)/0:0)
MLCL(0:0/14:1(11Z)/16:1(9Z)/18:1(11Z)) + PC(14:1(11Z)/14:1(11Z)) => CL(14:1(11Z)/14:1(11Z)/16:1(9Z)/18:1(11Z)) + LysoPC(14:1(11Z)/0:0)
MLCL(0:0/14:1(11Z)/16:1(9Z)/18:1(9Z)) + PC(14:1(11Z)/14:1(11Z)) => CL(14:1(11Z)/14:1(11Z)/16:1(9Z)/18:1(9Z)) + LysoPC(14:1(11Z)/0:0)
MLCL(0:0/14:1(11Z)/16:1(9Z)/20:0) + PC(14:1(11Z)/14:1(11Z)) => CL(14:1(11Z)/14:1(11Z)/16:1(9Z)/20:0) + LysoPC(14:1(11Z)/0:0)
MLCL(0:0/14:1(11Z)/16:1(9Z)/20:1(11Z)) + PC(14:1(11Z)/14:1(11Z)) => CL(14:1(11Z)/14:1(11Z)/16:1(9Z)/20:1(11Z)) + LysoPC(14:1(11Z)/0:0)
MLCL(0:0/14:1(11Z)/16:1(9Z)/20:1(13Z)) + PC(14:1(11Z)/14:1(11Z)) => CL(14:1(11Z)/14:1(11Z)/16:1(9Z)/20:1(13Z)) + LysoPC(14:1(11Z)/0:0)
MLCL(0:0/14:1(11Z)/16:1(9Z)/22:0) + PC(14:1(11Z)/14:1(11Z)) => CL(14:1(11Z)/14:1(11Z)/16:1(9Z)/22:0) + LysoPC(14:1(11Z)/0:0)
MLCL(0:0/14:1(11Z)/16:1(9Z)/22:1(11Z)) + PC(14:1(11Z)/14:1(11Z)) => CL(14:1(11Z)/14:1(11Z)/16:1(9Z)/22:1(11Z)) + LysoPC(14:1(11Z)/0:0)
MLCL(0:0/14:1(11Z)/16:1(9Z)/22:1(9Z)) + PC(14:1(11Z)/14:1(11Z)) => CL(14:1(11Z)/14:1(11Z)/16:1(9Z)/22:1(9Z)) + LysoPC(14:1(11Z)/0:0)
MLCL(0:0/14:1(11Z)/16:1(9Z)/24:0) + PC(14:1(11Z)/14:1(11Z)) => CL(14:1(11Z)/14:1(11Z)/16:1(9Z)/24:0) + LysoPC(14:1(11Z)/0:0)
MLCL(0:0/14:1(11Z)/16:1(9Z)/24:1(11Z)) + PC(14:1(11Z)/14:1(11Z)) => CL(14:1(11Z)/14:1(11Z)/16:1(9Z)/24:1(11Z)) + LysoPC(14:1(11Z)/0:0)
MLCL(0:0/14:1(11Z)/16:1(9Z)/24:1(9Z)) + PC(14:1(11Z)/14:1(11Z)) => CL(14:1(11Z)/14:1(11Z)/16:1(9Z)/24:1(9Z)) + LysoPC(14:1(11Z)/0:0)
MLCL(0:0/14:1(11Z)/16:1(9Z)/26:0) + PC(14:1(11Z)/14:1(11Z)) => CL(14:1(11Z)/14:1(11Z)/16:1(9Z)/26:0) + LysoPC(14:1(11Z)/0:0)
MLCL(0:0/14:1(11Z)/16:1(9Z)/26:1(11Z)) + PC(14:1(11Z)/14:1(11Z)) => CL(14:1(11Z)/14:1(11Z)/16:1(9Z)/26:1(11Z)) + LysoPC(14:1(11Z)/0:0)
MLCL(0:0/14:1(11Z)/16:1(9Z)/26:1(9Z)) + PC(14:1(11Z)/14:1(11Z)) => CL(14:1(11Z)/14:1(11Z)/16:1(9Z)/26:1(9Z)) + LysoPC(14:1(11Z)/0:0)
MLCL(0:0/14:1(11Z)/16:1(9Z)/28:0) + PC(14:1(11Z)/14:1(11Z)) => CL(14:1(11Z)/14:1(11Z)/16:1(9Z)/28:0) + LysoPC(14:1(11Z)/0:0)
MLCL(0:0/14:1(11Z)/16:1(9Z)/28:1(11Z)) + PC(14:1(11Z)/14:1(11Z)) => CL(14:1(11Z)/14:1(11Z)/16:1(9Z)/28:1(11Z)) + LysoPC(14:1(11Z)/0:0)
MLCL(0:0/14:1(11Z)/16:1(9Z)/28:1(9Z)) + PC(14:1(11Z)/14:1(11Z)) => CL(14:1(11Z)/14:1(11Z)/16:1(9Z)/28:1(9Z)) + LysoPC(14:1(11Z)/0:0)
MLCL(0:0/14:1(11Z)/18:0/18:1(11Z)) + PC(14:1(11Z)/14:1(11Z)) => CL(14:1(11Z)/14:1(11Z)/18:0/18:1(11Z)) + LysoPC(14:1(11Z)/0:0)
MLCL(0:0/14:1(11Z)/18:0/18:1(9Z)) + PC(14:1(11Z)/14:1(11Z)) => CL(14:1(11Z)/14:1(11Z)/18:0/18:1(9Z)) + LysoPC(14:1(11Z)/0:0)
MLCL(0:0/14:1(11Z)/18:0/20:0) + PC(14:1(11Z)/14:1(11Z)) => CL(14:1(11Z)/14:1(11Z)/18:0/20:0) + LysoPC(14:1(11Z)/0:0)
MLCL(0:0/14:1(11Z)/18:0/20:1(11Z)) + PC(14:1(11Z)/14:1(11Z)) => CL(14:1(11Z)/14:1(11Z)/18:0/20:1(11Z)) + LysoPC(14:1(11Z)/0:0)
MLCL(0:0/14:1(11Z)/18:0/20:1(13Z)) + PC(14:1(11Z)/14:1(11Z)) => CL(14:1(11Z)/14:1(11Z)/18:0/20:1(13Z)) + LysoPC(14:1(11Z)/0:0)
MLCL(0:0/14:1(11Z)/18:0/22:0) + PC(14:1(11Z)/14:1(11Z)) => CL(14:1(11Z)/14:1(11Z)/18:0/22:0) + LysoPC(14:1(11Z)/0:0)
MLCL(0:0/14:1(11Z)/18:0/22:1(11Z)) + PC(14:1(11Z)/14:1(11Z)) => CL(14:1(11Z)/14:1(11Z)/18:0/22:1(11Z)) + LysoPC(14:1(11Z)/0:0)
MLCL(0:0/14:1(11Z)/18:0/22:1(9Z)) + PC(14:1(11Z)/14:1(11Z)) => CL(14:1(11Z)/14:1(11Z)/18:0/22:1(9Z)) + LysoPC(14:1(11Z)/0:0)
MLCL(0:0/14:1(11Z)/18:0/24:0) + PC(14:1(11Z)/14:1(11Z)) => CL(14:1(11Z)/14:1(11Z)/18:0/24:0) + LysoPC(14:1(11Z)/0:0)
MLCL(0:0/14:1(11Z)/18:0/24:1(11Z)) + PC(14:1(11Z)/14:1(11Z)) => CL(14:1(11Z)/14:1(11Z)/18:0/24:1(11Z)) + LysoPC(14:1(11Z)/0:0)
MLCL(0:0/14:1(11Z)/18:0/24:1(9Z)) + PC(14:1(11Z)/14:1(11Z)) => CL(14:1(11Z)/14:1(11Z)/18:0/24:1(9Z)) + LysoPC(14:1(11Z)/0:0)
MLCL(0:0/14:1(11Z)/18:0/26:0) + PC(14:1(11Z)/14:1(11Z)) => CL(14:1(11Z)/14:1(11Z)/18:0/26:0) + LysoPC(14:1(11Z)/0:0)
MLCL(0:0/14:1(11Z)/18:0/26:1(11Z)) + PC(14:1(11Z)/14:1(11Z)) => CL(14:1(11Z)/14:1(11Z)/18:0/26:1(11Z)) + LysoPC(14:1(11Z)/0:0)
MLCL(0:0/14:1(11Z)/18:0/26:1(9Z)) + PC(14:1(11Z)/14:1(11Z)) => CL(14:1(11Z)/14:1(11Z)/18:0/26:1(9Z)) + LysoPC(14:1(11Z)/0:0)
MLCL(0:0/14:1(11Z)/18:1(11Z)/20:0) + PC(14:1(11Z)/14:1(11Z)) => CL(14:1(11Z)/14:1(11Z)/18:1(11Z)/20:0) + LysoPC(14:1(11Z)/0:0)
MLCL(0:0/14:1(11Z)/18:1(11Z)/20:1(11Z)) + PC(14:1(11Z)/14:1(11Z)) => CL(14:1(11Z)/14:1(11Z)/18:1(11Z)/20:1(11Z)) + LysoPC(14:1(11Z)/0:0)
MLCL(0:0/14:1(11Z)/18:1(11Z)/20:1(13Z)) + PC(14:1(11Z)/14:1(11Z)) => CL(14:1(11Z)/14:1(11Z)/18:1(11Z)/20:1(13Z)) + LysoPC(14:1(11Z)/0:0)
MLCL(0:0/14:1(11Z)/18:1(11Z)/22:0) + PC(14:1(11Z)/14:1(11Z)) => CL(14:1(11Z)/14:1(11Z)/18:1(11Z)/22:0) + LysoPC(14:1(11Z)/0:0)
MLCL(0:0/14:1(11Z)/18:1(11Z)/22:1(11Z)) + PC(14:1(11Z)/14:1(11Z)) => CL(14:1(11Z)/14:1(11Z)/18:1(11Z)/22:1(11Z)) + LysoPC(14:1(11Z)/0:0)
MLCL(0:0/14:1(11Z)/18:1(11Z)/22:1(9Z)) + PC(14:1(11Z)/14:1(11Z)) => CL(14:1(11Z)/14:1(11Z)/18:1(11Z)/22:1(9Z)) + LysoPC(14:1(11Z)/0:0)
MLCL(0:0/14:1(11Z)/18:1(11Z)/24:0) + PC(14:1(11Z)/14:1(11Z)) => CL(14:1(11Z)/14:1(11Z)/18:1(11Z)/24:0) + LysoPC(14:1(11Z)/0:0)
MLCL(0:0/14:1(11Z)/18:1(11Z)/24:1(11Z)) + PC(14:1(11Z)/14:1(11Z)) => CL(14:1(11Z)/14:1(11Z)/18:1(11Z)/24:1(11Z)) + LysoPC(14:1(11Z)/0:0)
MLCL(0:0/14:1(11Z)/18:1(11Z)/24:1(9Z)) + PC(14:1(11Z)/14:1(11Z)) => CL(14:1(11Z)/14:1(11Z)/18:1(11Z)/24:1(9Z)) + LysoPC(14:1(11Z)/0:0)
MLCL(0:0/14:1(11Z)/18:1(11Z)/26:0) + PC(14:1(11Z)/14:1(11Z)) => CL(14:1(11Z)/14:1(11Z)/18:1(11Z)/26:0) + LysoPC(14:1(11Z)/0:0)
MLCL(0:0/14:1(11Z)/18:1(11Z)/26:1(11Z)) + PC(14:1(11Z)/14:1(11Z)) => CL(14:1(11Z)/14:1(11Z)/18:1(11Z)/26:1(11Z)) + LysoPC(14:1(11Z)/0:0)
MLCL(0:0/14:1(11Z)/18:1(11Z)/26:1(9Z)) + PC(14:1(11Z)/14:1(11Z)) => CL(14:1(11Z)/14:1(11Z)/18:1(11Z)/26:1(9Z)) + LysoPC(14:1(11Z)/0:0)
MLCL(0:0/14:1(11Z)/18:1(9Z)/20:0) + PC(14:1(11Z)/14:1(11Z)) => CL(14:1(11Z)/14:1(11Z)/18:1(9Z)/20:0) + LysoPC(14:1(11Z)/0:0)
MLCL(0:0/14:1(11Z)/18:1(9Z)/20:1(11Z)) + PC(14:1(11Z)/14:1(11Z)) => CL(14:1(11Z)/14:1(11Z)/18:1(9Z)/20:1(11Z)) + LysoPC(14:1(11Z)/0:0)
MLCL(0:0/14:1(11Z)/18:1(9Z)/20:1(13Z)) + PC(14:1(11Z)/14:1(11Z)) => CL(14:1(11Z)/14:1(11Z)/18:1(9Z)/20:1(13Z)) + LysoPC(14:1(11Z)/0:0)
MLCL(0:0/14:1(11Z)/18:1(9Z)/22:0) + PC(14:1(11Z)/14:1(11Z)) => CL(14:1(11Z)/14:1(11Z)/18:1(9Z)/22:0) + LysoPC(14:1(11Z)/0:0)
MLCL(0:0/14:1(11Z)/18:1(9Z)/22:1(11Z)) + PC(14:1(11Z)/14:1(11Z)) => CL(14:1(11Z)/14:1(11Z)/18:1(9Z)/22:1(11Z)) + LysoPC(14:1(11Z)/0:0)
MLCL(0:0/14:1(11Z)/18:1(9Z)/22:1(9Z)) + PC(14:1(11Z)/14:1(11Z)) => CL(14:1(11Z)/14:1(11Z)/18:1(9Z)/22:1(9Z)) + LysoPC(14:1(11Z)/0:0)
MLCL(0:0/14:1(11Z)/18:1(9Z)/24:0) + PC(14:1(11Z)/14:1(11Z)) => CL(14:1(11Z)/14:1(11Z)/18:1(9Z)/24:0) + LysoPC(14:1(11Z)/0:0)
MLCL(0:0/14:1(11Z)/18:1(9Z)/24:1(11Z)) + PC(14:1(11Z)/14:1(11Z)) => CL(14:1(11Z)/14:1(11Z)/18:1(9Z)/24:1(11Z)) + LysoPC(14:1(11Z)/0:0)
MLCL(0:0/14:1(11Z)/18:1(9Z)/24:1(9Z)) + PC(14:1(11Z)/14:1(11Z)) => CL(14:1(11Z)/14:1(11Z)/18:1(9Z)/24:1(9Z)) + LysoPC(14:1(11Z)/0:0)
MLCL(0:0/14:1(11Z)/18:1(9Z)/26:0) + PC(14:1(11Z)/14:1(11Z)) => CL(14:1(11Z)/14:1(11Z)/18:1(9Z)/26:0) + LysoPC(14:1(11Z)/0:0)
MLCL(0:0/14:1(11Z)/18:1(9Z)/26:1(11Z)) + PC(14:1(11Z)/14:1(11Z)) => CL(14:1(11Z)/14:1(11Z)/18:1(9Z)/26:1(11Z)) + LysoPC(14:1(11Z)/0:0)
MLCL(0:0/14:1(11Z)/18:1(9Z)/26:1(9Z)) + PC(14:1(11Z)/14:1(11Z)) => CL(14:1(11Z)/14:1(11Z)/18:1(9Z)/26:1(9Z)) + LysoPC(14:1(11Z)/0:0)
MLCL(0:0/14:1(11Z)/20:0/20:1(11Z)) + PC(14:1(11Z)/14:1(11Z)) => CL(14:1(11Z)/14:1(11Z)/20:0/20:1(11Z)) + LysoPC(14:1(11Z)/0:0)
MLCL(0:0/14:1(11Z)/20:0/20:1(13Z)) + PC(14:1(11Z)/14:1(11Z)) => CL(14:1(11Z)/14:1(11Z)/20:0/20:1(13Z)) + LysoPC(14:1(11Z)/0:0)
MLCL(0:0/14:1(11Z)/20:0/22:0) + PC(14:1(11Z)/14:1(11Z)) => CL(14:1(11Z)/14:1(11Z)/20:0/22:0) + LysoPC(14:1(11Z)/0:0)
MLCL(0:0/14:1(11Z)/20:0/22:1(11Z)) + PC(14:1(11Z)/14:1(11Z)) => CL(14:1(11Z)/14:1(11Z)/20:0/22:1(11Z)) + LysoPC(14:1(11Z)/0:0)
MLCL(0:0/14:1(11Z)/20:0/22:1(9Z)) + PC(14:1(11Z)/14:1(11Z)) => CL(14:1(11Z)/14:1(11Z)/20:0/22:1(9Z)) + LysoPC(14:1(11Z)/0:0)
MLCL(0:0/14:1(11Z)/20:0/24:0) + PC(14:1(11Z)/14:1(11Z)) => CL(14:1(11Z)/14:1(11Z)/20:0/24:0) + LysoPC(14:1(11Z)/0:0)
MLCL(0:0/14:1(11Z)/20:0/24:1(11Z)) + PC(14:1(11Z)/14:1(11Z)) => CL(14:1(11Z)/14:1(11Z)/20:0/24:1(11Z)) + LysoPC(14:1(11Z)/0:0)
MLCL(0:0/14:1(11Z)/20:0/24:1(9Z)) + PC(14:1(11Z)/14:1(11Z)) => CL(14:1(11Z)/14:1(11Z)/20:0/24:1(9Z)) + LysoPC(14:1(11Z)/0:0)
MLCL(0:0/14:1(11Z)/20:1(11Z)/22:0) + PC(14:1(11Z)/14:1(11Z)) => CL(14:1(11Z)/14:1(11Z)/20:1(11Z)/22:0) + LysoPC(14:1(11Z)/0:0)
MLCL(0:0/14:1(11Z)/20:1(11Z)/22:1(11Z)) + PC(14:1(11Z)/14:1(11Z)) => CL(14:1(11Z)/14:1(11Z)/20:1(11Z)/22:1(11Z)) + LysoPC(14:1(11Z)/0:0)
MLCL(0:0/14:1(11Z)/20:1(11Z)/22:1(9Z)) + PC(14:1(11Z)/14:1(11Z)) => CL(14:1(11Z)/14:1(11Z)/20:1(11Z)/22:1(9Z)) + LysoPC(14:1(11Z)/0:0)
MLCL(0:0/14:1(11Z)/20:1(11Z)/24:0) + PC(14:1(11Z)/14:1(11Z)) => CL(14:1(11Z)/14:1(11Z)/20:1(11Z)/24:0) + LysoPC(14:1(11Z)/0:0)
MLCL(0:0/14:1(11Z)/20:1(11Z)/24:1(11Z)) + PC(14:1(11Z)/14:1(11Z)) => CL(14:1(11Z)/14:1(11Z)/20:1(11Z)/24:1(11Z)) + LysoPC(14:1(11Z)/0:0)
MLCL(0:0/14:1(11Z)/20:1(11Z)/24:1(9Z)) + PC(14:1(11Z)/14:1(11Z)) => CL(14:1(11Z)/14:1(11Z)/20:1(11Z)/24:1(9Z)) + LysoPC(14:1(11Z)/0:0)
MLCL(0:0/14:1(11Z)/20:1(13Z)/22:0) + PC(14:1(11Z)/14:1(11Z)) => CL(14:1(11Z)/14:1(11Z)/20:1(13Z)/22:0) + LysoPC(14:1(11Z)/0:0)
MLCL(0:0/14:1(11Z)/20:1(13Z)/22:1(11Z)) + PC(14:1(11Z)/14:1(11Z)) => CL(14:1(11Z)/14:1(11Z)/20:1(13Z)/22:1(11Z)) + LysoPC(14:1(11Z)/0:0)
MLCL(0:0/14:1(11Z)/20:1(13Z)/22:1(9Z)) + PC(14:1(11Z)/14:1(11Z)) => CL(14:1(11Z)/14:1(11Z)/20:1(13Z)/22:1(9Z)) + LysoPC(14:1(11Z)/0:0)
MLCL(0:0/14:1(11Z)/20:1(13Z)/24:0) + PC(14:1(11Z)/14:1(11Z)) => CL(14:1(11Z)/14:1(11Z)/20:1(13Z)/24:0) + LysoPC(14:1(11Z)/0:0)
MLCL(0:0/14:1(11Z)/20:1(13Z)/24:1(11Z)) + PC(14:1(11Z)/14:1(11Z)) => CL(14:1(11Z)/14:1(11Z)/20:1(13Z)/24:1(11Z)) + LysoPC(14:1(11Z)/0:0)
MLCL(0:0/14:1(11Z)/20:1(13Z)/24:1(9Z)) + PC(14:1(11Z)/14:1(11Z)) => CL(14:1(11Z)/14:1(11Z)/20:1(13Z)/24:1(9Z)) + LysoPC(14:1(11Z)/0:0)
MLCL(0:0/14:1(11Z)/22:0/22:1(11Z)) + PC(14:1(11Z)/14:1(11Z)) => CL(14:1(11Z)/14:1(11Z)/22:0/22:1(11Z)) + LysoPC(14:1(11Z)/0:0)
MLCL(0:0/14:1(11Z)/22:0/22:1(9Z)) + PC(14:1(11Z)/14:1(11Z)) => CL(14:1(11Z)/14:1(11Z)/22:0/22:1(9Z)) + LysoPC(14:1(11Z)/0:0)
MLCL(0:0/14:1(9Z)/14:1(11Z)/18:0) + PC(14:1(11Z)/14:1(11Z)) => CL(14:1(11Z)/14:1(9Z)/14:1(11Z)/18:0) + LysoPC(14:1(11Z)/0:0)
MLCL(0:0/14:1(9Z)/14:1(11Z)/18:1(11Z)) + PC(14:1(11Z)/14:1(11Z)) => CL(14:1(11Z)/14:1(9Z)/14:1(11Z)/18:1(11Z)) + LysoPC(14:1(11Z)/0:0)
MLCL(0:0/14:1(9Z)/14:1(11Z)/18:1(9Z)) + PC(14:1(11Z)/14:1(11Z)) => CL(14:1(11Z)/14:1(9Z)/14:1(11Z)/18:1(9Z)) + LysoPC(14:1(11Z)/0:0)
MLCL(0:0/14:1(9Z)/14:1(11Z)/20:0) + PC(14:1(11Z)/14:1(11Z)) => CL(14:1(11Z)/14:1(9Z)/14:1(11Z)/20:0) + LysoPC(14:1(11Z)/0:0)
MLCL(0:0/14:1(9Z)/14:1(11Z)/20:1(11Z)) + PC(14:1(11Z)/14:1(11Z)) => CL(14:1(11Z)/14:1(9Z)/14:1(11Z)/20:1(11Z)) + LysoPC(14:1(11Z)/0:0)
MLCL(0:0/14:1(9Z)/14:1(11Z)/20:1(13Z)) + PC(14:1(11Z)/14:1(11Z)) => CL(14:1(11Z)/14:1(9Z)/14:1(11Z)/20:1(13Z)) + LysoPC(14:1(11Z)/0:0)
MLCL(0:0/14:1(9Z)/14:1(11Z)/22:0) + PC(14:1(11Z)/14:1(11Z)) => CL(14:1(11Z)/14:1(9Z)/14:1(11Z)/22:0) + LysoPC(14:1(11Z)/0:0)
MLCL(0:0/14:1(9Z)/14:1(11Z)/22:1(11Z)) + PC(14:1(11Z)/14:1(11Z)) => CL(14:1(11Z)/14:1(9Z)/14:1(11Z)/22:1(11Z)) + LysoPC(14:1(11Z)/0:0)
MLCL(0:0/14:1(9Z)/14:1(11Z)/22:1(9Z)) + PC(14:1(11Z)/14:1(11Z)) => CL(14:1(11Z)/14:1(9Z)/14:1(11Z)/22:1(9Z)) + LysoPC(14:1(11Z)/0:0)
MLCL(0:0/14:1(9Z)/14:1(11Z)/24:0) + PC(14:1(11Z)/14:1(11Z)) => CL(14:1(11Z)/14:1(9Z)/14:1(11Z)/24:0) + LysoPC(14:1(11Z)/0:0)
MLCL(0:0/14:1(9Z)/14:1(11Z)/24:1(11Z)) + PC(14:1(11Z)/14:1(11Z)) => CL(14:1(11Z)/14:1(9Z)/14:1(11Z)/24:1(11Z)) + LysoPC(14:1(11Z)/0:0)
MLCL(0:0/14:1(9Z)/14:1(11Z)/24:1(9Z)) + PC(14:1(11Z)/14:1(11Z)) => CL(14:1(11Z)/14:1(9Z)/14:1(11Z)/24:1(9Z)) + LysoPC(14:1(11Z)/0:0)
MLCL(0:0/14:1(9Z)/14:1(11Z)/26:0) + PC(14:1(11Z)/14:1(11Z)) => CL(14:1(11Z)/14:1(9Z)/14:1(11Z)/26:0) + LysoPC(14:1(11Z)/0:0)
MLCL(0:0/14:1(9Z)/14:1(11Z)/26:1(11Z)) + PC(14:1(11Z)/14:1(11Z)) => CL(14:1(11Z)/14:1(9Z)/14:1(11Z)/26:1(11Z)) + LysoPC(14:1(11Z)/0:0)
MLCL(0:0/14:1(9Z)/14:1(11Z)/26:1(9Z)) + PC(14:1(11Z)/14:1(11Z)) => CL(14:1(11Z)/14:1(9Z)/14:1(11Z)/26:1(9Z)) + LysoPC(14:1(11Z)/0:0)
MLCL(0:0/14:1(9Z)/14:1(11Z)/28:0) + PC(14:1(11Z)/14:1(11Z)) => CL(14:1(11Z)/14:1(9Z)/14:1(11Z)/28:0) + LysoPC(14:1(11Z)/0:0)
MLCL(0:0/14:1(9Z)/14:1(11Z)/28:1(11Z)) + PC(14:1(11Z)/14:1(11Z)) => CL(14:1(11Z)/14:1(9Z)/14:1(11Z)/28:1(11Z)) + LysoPC(14:1(11Z)/0:0)
MLCL(0:0/14:1(9Z)/14:1(11Z)/28:1(9Z)) + PC(14:1(11Z)/14:1(11Z)) => CL(14:1(11Z)/14:1(9Z)/14:1(11Z)/28:1(9Z)) + LysoPC(14:1(11Z)/0:0)
MLCL(0:0/14:1(9Z)/14:1(11Z)/30:0) + PC(14:1(11Z)/14:1(11Z)) => CL(14:1(11Z)/14:1(9Z)/14:1(11Z)/30:0) + LysoPC(14:1(11Z)/0:0)
MLCL(0:0/14:1(9Z)/14:1(9Z)/18:0) + PC(14:1(11Z)/14:1(11Z)) => CL(14:1(11Z)/14:1(9Z)/14:1(9Z)/18:0) + LysoPC(14:1(11Z)/0:0)
MLCL(0:0/14:1(9Z)/14:1(9Z)/18:1(11Z)) + PC(14:1(11Z)/14:1(11Z)) => CL(14:1(11Z)/14:1(9Z)/14:1(9Z)/18:1(11Z)) + LysoPC(14:1(11Z)/0:0)
MLCL(0:0/14:1(9Z)/14:1(9Z)/18:1(9Z)) + PC(14:1(11Z)/14:1(11Z)) => CL(14:1(11Z)/14:1(9Z)/14:1(9Z)/18:1(9Z)) + LysoPC(14:1(11Z)/0:0)